One subsystem of AGORA2 Escherichia coli STEC MHI813, a genome-scale metabolic model of Escherichia coli STEC MHI813, version 2.01: 12 reactions and 8 genes.

reaction | equation | compartment | EC | gene rule | PMID
Cytosine Deaminase | cytosine + H2O + H+ -> Ammonium + uracil | cytosol | 3.5.4.1 | BD16_RS22215 | -
Pyrimidine-Nucleoside Phosphorylase (Uracil) | phosphate + Uridine <-> alpha-D-Ribose 1-phosphate + uracil | cytosol | 2.4.2.2, 2.4.2.3 | BD16_RS03835 | -
DUTP Diphosphatase | dUTP + H2O -> dUMP + H+ + Diphosphate | cytosol | 3.6.1.-, 3.6.1.23, 3.6.1.9 | BD16_RS04955 | -
5-Nucleotidase (dUMP) | dUMP + H2O -> Deoxyuridine + phosphate | cytosol | 3.1.3.5, 3.1.3.89 | (BD16_RS01580 or BD16_RS21500) or BD16_RS09625 | -
5-Methylcytosine aminohydrolase | 5-Methylcytosine + H2O + H+ -> Ammonium + Thymine | cytosol | 3.5.4.1 | BD16_RS22215 | -
Thymidine Phosphorylase | phosphate + Thymidine <-> 2-Deoxy-D-ribose 1-phosphate + Thymine | cytosol | 2.4.2.2, 2.4.2.4 | BD16_RS01095 | -
5-Nucleotidase (UMP) | H2O + UMP -> phosphate + Uridine | cytosol | 3.1.3.5 | BD16_RS21500 or BD16_RS01580 | -
5-Nucleotidase (dCMP) | dCMP + H2O -> Deoxycytidine + phosphate | cytosol | 3.1.3.5, 3.1.3.89 | BD16_RS01580 or BD16_RS21500 | -
Deoxycytidine Deaminase | Deoxycytidine + H2O + H+ -> Deoxyuridine + Ammonium | cytosol | 3.5.4.5 | BD16_RS12665 | -
5-Nucleotidase (CMP) | CMP + H2O -> Cytidine + phosphate | cytosol | 3.1.3.5, 3.1.3.91 | BD16_RS01580 or BD16_RS21500 | -
Cytidine Deaminase | Cytidine + H2O + H+ -> Ammonium + Uridine | cytosol | 3.5.4.5 | BD16_RS12665 | -
5-Nucleotidase (dTMP) | dTMP + H2O -> phosphate + Thymidine | cytosol | 3.1.3.35, 3.1.3.5, 3.1.3.89 | BD16_RS21500 or BD16_RS01580 | -

Genes: BD16_RS22215, BD16_RS12665, BD16_RS04955, BD16_RS01580, BD16_RS21500, BD16_RS09625, BD16_RS03835, BD16_RS01095

Subsystem: Pyrimidine catabolism